# Cardiolipin Biosynthesis CL(12:0/i-13:0/a-15:0/a-15:0) (SMP0193314)

Organism: Homo sapiens
Category: Metabolite Pathway / Metabolic

## Description
Cardiolipin (CL) is an important component of the inner mitochondrial membrane where it constitutes about 20% of the total lipid composition. It is essential for the optimal function of numerous enzymes that are involved in mitochondrial energy metabolism (Wikipedia). Cardiolipin biosynthesis occurs mainly in the mitochondria, but there also exists an alternative synthesis route for CDP-diacylglycerol that takes place in the endoplasmic reticulum. This second route may supplement this pathway. All membrane-localized enzymes are coloured dark green in the image. First, dihydroxyacetone phosphate (or glycerone phosphate) from glycolysis is used by the cytosolic enzyme glycerol-3-phosphate dehydrogenase [NAD(+)] to synthesize sn-glycerol 3-phosphate. Second, the mitochondrial outer membrane enzyme glycerol-3-phosphate acyltransferase esterifies an acyl-group to the sn-1 position of sn-glycerol 3-phosphate to form 1-acyl-sn-glycerol 3-phosphate (lysophosphatidic acid or LPA). Third, the enzyme 1-acyl-sn-glycerol-3-phosphate acyltransferase converts LPA into phosphatidic acid (PA or 1,2-diacyl-sn-glycerol 3-phosphate) by esterifying an acyl-group to the sn-2 position of the glycerol backbone. PA is then transferred to the inner mitochondrial membrane to continue cardiolipin synthesis. Fourth, magnesium-dependent phosphatidate cytidylyltransferase catalyzes the conversion of PA into CDP-diacylglycerol. Fifth, CDP-diacylglycerol--glycerol-3-phosphate 3-phosphatidyltransferase synthesizes phosphatidylglycerophosphate (PGP). Sixth, phosphatidylglycerophosphatase and protein-tyrosine phosphatase dephosphorylates PGP to form phosphatidylglycerol (PG). Last, cardiolipin synthase catalyzes the synthesis of cardiolipin by transferring a phosphatidyl group from a second CDP-diacylglycerol to PG. It requires a divalent metal cation cofactor.

## Proteins
Glycerol-3-phosphate dehydrogenase [NAD(+)], cytoplasmic (GPD1, P21695); 1-Acyl-sn-glycerol-3-phosphate acyltransferase epsilon (AGPAT5, Q9NUQ2); Phosphatidate cytidylyltransferase 2 (CDS2, O95674); CDP-diacylglycerol--glycerol-3-phosphate 3-phosphatidyltransferase, mitochondrial (PGS1, Q32NB8); Phosphatidylglycerophosphatase and protein-tyrosine phosphatase 1 (PTPMT1, Q8WUK0); Cardiolipin synthase (CRLS1, Q9UJA2); Glycerol-3-phosphate acyltransferase

## Genes in the diagram
GPAM

## Metabolites
CDP-DG(a-15:0/a-15:0); Coenzyme A; Cytidine monophosphate; Cytidine triphosphate; Dihydroxyacetone phosphate; Glycerol 3-phosphate; Hydrogen Ion; Isotridecanoyl-CoA; Lauroyl-CoA; LysoPA(12:0/0:0); NAD; NADH; PG(16:0/16:0); Phosphate; Pyrophosphate; Water

## Reactions among these elements
1. Dihydroxyacetone phosphate + NADH => Glycerol 3-phosphate + NAD; catalysed by Glycerol-3-phosphate dehydrogenase [NAD(+)], cytoplasmic (GPD1)
2. Lauroyl-CoA + Glycerol 3-phosphate => Coenzyme A + LysoPA(12:0/0:0); catalysed by Glycerol-3-phosphate acyltransferase (GPAM), glycerol-3-phosphate acyltransferase

## References
PMID 16678169, PMID 21173190, PMID 22409430, PMID 18238778, PMID 16460752, PMID 24549054, PMID 7772607, PMID 14702039, PMID 17974005